Purine synthesis in an organism or community that the file does not name
Subsystem of 2024_论文复原_纠正版 (nk17111025-hub/ATCC23270-GEM), a genome-scale metabolic model of an organism or community that the file does not name. It holds 3 reactions and 4 genes.
The model file names no subsystems; reactions are grouped by the subsystem or pathway that their identifiers have in BiGG, VMH, KEGG or MetaCyc, so a group may be only a fragment of its pathway.

- h + 5-amino-1-5-phospho-D-ribosylimidazole-4-carboxylate ⇌ CO2 + AIR in the cytosol. Phosphoribosylaminoimidazole carboxylase, encoded by AFE_0273 and AFE_0272.
- ATP + Glycine + 5-phospho-beta-D-ribosylamine ⇌ h + Orthophosphate + ADP + N1-5-phospho-D-ribosylglycinamide in the cytosol. phosphoribosylglycinamide synthase, encoded by AFE_2261.
- ATP + L-Aspartate + 5-amino-1-5-phospho-D-ribosylimidazole-4-carboxylate ⇌ h + Orthophosphate + ADP + SAICAR in the cytosol. phosphoribosylaminoimidazolesuccinocarboxamide synthase, encoded by AFE_2355.

Genes: AFE_0273, AFE_0272, AFE_2261, AFE_2355